GCA_000828055.2 (dienerlab/2026_strain_course): trehalose biosynthesis II
Organism: an organism or community that the file does not name
6 reactions and 1 gene.

reaction | equation | compartment | EC | gene rule | PMID
Trehalose-6-phosphate phosphohydrolase | H2O + Trehalose 6-phosphate => Phosphate + TRHL | cytosol | 3.1.3.12 | CP010523_2_1786 | -
6-O-mycolyl-trehalose-6-phosphatase | H2O + 6-O-mycolyl-trehalose-6-phosphate-c0 => Phosphate + alpha,alpha'-Trehalose 6-mycolate | cytosol | 3.1.3.12 | CP010523_2_1786 | -
6-O-cis-methoxy-mycolyl-trehalose-6-phosphatase | H2O + 6-O-cis-methoxy-mycolyl-trehalose 6-phosphate => Phosphate + trehalose-cis-methoxy-mono-mycolate | cytosol | 3.1.3.12 | CP010523_2_1786 | -
6-O-trans-methoxy-mycolyl-trehalose-6-phosphatase | H2O + 6-O-trans-methoxy-mycolyl-trehalose 6-phosphate => Phosphate + trehalose-trans-methoxy-mono-mycolate | cytosol | 3.1.3.12 | CP010523_2_1786 | -
6-O-cis-keto-mycolyl-trehalose-6-phosphatase | H2O + 6-O-cis-keto-mycolyl-trehalose 6-phosphate => Phosphate + trehalose-cis-keto-mono-mycolate | cytosol | 3.1.3.12 | CP010523_2_1786 | -
6-O-trans-keto-mycolyl-trehalose-6-phosphatase | H2O + 6-O-trans-keto-mycolyl-trehalose 6-phosphate => Phosphate + trehalose-trans-keto-mono-mycolate | cytosol | 3.1.3.12 | CP010523_2_1786 | -